AGORA2 Streptococcus agalactiae GB00601: Purine catabolism
Organism: Streptococcus agalactiae GB00601
14 reactions and 16 genes.

1. 5aizc decarboxylase (5AIZCDC), EC 4.1.1.21
   5-amino-1-(5-phospho-D-ribosyl)imidazole-4-carboxylate + proton => 5-amino-1-(5-phospho-D-ribosyl)imidazole + Carbon dioxide  (cytosol)
   Genes: (SAG0332_RS115975 and SAG0332_RS115980) or SAG0332_RS115980 or SAG0332_RS115975

2. 5-Hydroxyisourate amidohydrolase (5HISAH)
   5-Hydroxyisourate + Water <=> 5-Hydroxy-2-oxo-4-ureido-2,5-dihydro-1H-imidazole-5-carboxylate + proton  (cytosol)
   Genes: WP_000275471.1 or SAG0332_RS117085

3. Adenosine Deaminase (ADA), EC 3.5.4.4
   Adenosine + Water + proton => Inosine + Ammonium  (cytosol)
   Genes: SAG0332_RS116935 or WP_000189639.1

4. Purine-Nucleoside Phosphorylase (Inosine) (PUNP5), EC 2.4.2.1, 2.4.2.15
   Inosine + hydrogenphosphate <=> Hypoxanthine + alpha-D-Ribose 1-phosphate  (cytosol)
   Genes: (SAG0332_RS115520 or SAG0332_RS115530) or (deoD or WP_000173383.1)

5. Purine-Nucleoside Phosphorylase (Deoxyinosine) (PUNP6), EC 2.4.2.1, 2.4.2.4
   Deoxyinosine + hydrogenphosphate <=> 2-Deoxy-D-ribose 1-phosphate + Hypoxanthine  (cytosol)
   Genes: (SAG0332_RS115530 or SAG0332_RS115520) or (deoD or WP_000173383.1)

6. Purine-Nucleoside Phosphorylase (Deoxyadenosine) (PUNP2), EC 2.4.2.1
   2-deoxyadenosine + hydrogenphosphate <=> 2-Deoxy-D-ribose 1-phosphate + Adenine  (cytosol)
   Genes: (SAG0332_RS115520 or SAG0332_RS115530) or (WP_000173383.1 or deoD)

7. Purine-Nucleoside Phosphorylase (Deoxyguanosine) (PUNP4), EC 2.4.2.1, 2.4.2.4
   Deoxyguanosine + hydrogenphosphate <=> 2-Deoxy-D-ribose 1-phosphate + Guanine  (cytosol)
   Genes: (SAG0332_RS115520 or SAG0332_RS115530) or (deoD or WP_000173383.1)

8. Guanine Deaminase (GUAD), EC 3.5.4.3
   Guanine + Water + proton => Ammonium + Xanthine  (cytosol)
   Genes: SAG0332_RS116935 or WP_000189639.1

9. Xanthine hydrolysis (XNTHNH)
   Water + Xanthine <=> 5-Ureido-4-imidazole carboxylate + proton  (cytosol)
   Genes: SAG0332_RS112670

10. xanthine phosphoribosyltransferase (XPPT), EC 2.4.2.22, 2.4.2.8
   5-Phospho-alpha-D-ribose 1-diphosphate + Xanthine => Diphosphate + Xanthosine 5-phosphate  (cytosol)
   Genes: (SAG0332_RS115500 or hpt) or (QOR44_RS05425 or SAG0332_RS114230)

11. Purine-Nucleoside Phosphorylase (Guanosine) (PUNP3), EC 2.4.2.1, 2.4.2.15
   Guanosine + hydrogenphosphate <=> Guanine + alpha-D-Ribose 1-phosphate  (cytosol)
   Genes: (SAG0332_RS115530 or SAG0332_RS115520) or (deoD or WP_000173383.1)

12. Purine nucleoside:orthophosphate ribosyltransferase (PNSDOPRT)
   Nebularine + hydrogenphosphate <=> Purine + alpha-D-Ribose 1-phosphate  (cytosol)
   Genes: WP_000173383.1 or deoD

13. N-Formiminoglycine hydroxylase (FGLYH)
   N-Formimidoylglycine <=> 4-Imidazolone + Water + proton  (cytosol)
   Genes: SAG0332_RS112670

14. 5-Nucleotidase (IMP) (NTD11), EC 3.1.3.5, 3.1.3.99
   Water + IMP => Inosine + hydrogenphosphate  (cytosol)
   Genes: SAG0332_RS119135

Genes: SAG0332_RS115975, SAG0332_RS115980, WP_000275471.1, SAG0332_RS117085, SAG0332_RS116935, WP_000189639.1, SAG0332_RS112670, SAG0332_RS119135, WP_000173383.1, deoD, SAG0332_RS115520, SAG0332_RS115530, SAG0332_RS115500, hpt, QOR44_RS05425, SAG0332_RS114230